Methane metabolism - Halobacterium sp. GSL-19
KEGG pathway hags00680
Organism: Halobacterium sp. GSL-19 (Prokaryotes > Archaea > Methanobacteriota > Halobacterium)
Genes are placed on KEGG's reference pathway by orthology. The organism may not use every step.
Class: Metabolism > Energy metabolism

## F420 biosynthesis, archaea (module M00378, complete in this genome)
(1) 5-Amino-6-(1-D-ribitylamino)uracil => 5-Amino-5-(4-hydroxybenzyl)-6-(D-ribitylimino)-5,6-dihydrouracil. 5-Amino-6-(1-D-ribitylamino)uracil + L-Tyrosine + S-Adenosyl-L-methionine <=> 5-Amino-5-(4-hydroxybenzyl)-6-(D-ribitylimino)-5,6-dihydrouracil + Iminoglycine + L-Methionine + 5'-Deoxyadenosine (R12161, EC 2.5.1.147). Catalysed by 5-amino-6-(D-ribitylamino)uracil---L-tyrosine 4-hydroxyphenyl transferase: cofH (JT689_09130).
(2) 5-Amino-5-(4-hydroxybenzyl)-6-(D-ribitylimino)-5,6-dihydrouracil => 7,8-Didemethyl-8-hydroxy-5-deazariboflavin. 5-Amino-5-(4-hydroxybenzyl)-6-(D-ribitylimino)-5,6-dihydrouracil + S-Adenosyl-L-methionine <=> 7,8-Didemethyl-8-hydroxy-5-deazariboflavin + Ammonia + L-Methionine + 5'-Deoxyadenosine (R12162, EC 4.3.1.32). Catalysed by 7,8-didemethyl-8-hydroxy-5-deazariboflavin synthase: cofG (JT689_09125).
(3) New starting compound: (2S)-2-Phospholactate => (2S)-Lactyl-2-diphospho-5'-guanosine. (2S)-2-Phospholactate + GTP <=> (2S)-Lactyl-2-diphospho-5'-guanosine + Diphosphate (R09397, EC 2.7.7.68). Catalysed by 2-phospho-L-lactate/phosphoenolpyruvate guanylyltransferase: cofC (JT689_09120).
(4) (2S)-Lactyl-2-diphospho-5'-guanosine + 7,8-Didemethyl-8-hydroxy-5-deazariboflavin => Coenzyme F420-0. 7,8-Didemethyl-8-hydroxy-5-deazariboflavin + (2S)-Lactyl-2-diphospho-5'-guanosine <=> Coenzyme F420-0 + GMP (R09398, EC 2.7.8.28). Catalysed by LPPG:FO 2-phospho-L-lactate transferase: JT689_07140.
(5) Coenzyme F420-0 => Coenzyme F420-1. Coenzyme F420-0 + GTP + L-Glutamate <=> Coenzyme F420-1 + GDP + Orthophosphate (R09399, EC 6.3.2.31). Catalysed by coenzyme F420-0:L-glutamate ligase / coenzyme F420-1:gamma-L-glutamate ligase: JT689_11895.
(6) Coenzyme F420-1 => Coenzyme F420. Coenzyme F420-1 + GTP + L-Glutamate <=> Coenzyme F420 + GDP + Orthophosphate (R09400, EC 6.3.2.34). Catalysed by coenzyme F420-0:L-glutamate ligase / coenzyme F420-1:gamma-L-glutamate ligase: JT689_11895.

## Serine biosynthesis, glycerate-3P => serine (module M00020, partly present)
(1) 3-Phospho-D-glycerate => 3-Phosphonooxypyruvate. 3-Phospho-D-glycerate + NAD+ <=> 3-Phosphonooxypyruvate + NADH + H+ (R01513, EC 1.1.1.95). Catalysed by D-3-phosphoglycerate dehydrogenase / 2-oxoglutarate reductase: JT689_01860, JT689_11245.
(2) 3-Phosphonooxypyruvate => O-Phospho-L-serine. Reaction R04173. No gene is listed for this step.
(3) O-Phospho-L-serine => L-Serine. O-Phospho-L-serine + H2O <=> L-Serine + Orthophosphate (R00582, EC 3.1.3.3). Catalysed by phosphoserine phosphatase: serB (JT689_11240).

## Further reactions
  Glycine => L-Serine. 5,10-Methylenetetrahydrofolate + Glycine + H2O <=> Tetrahydrofolate + L-Serine (R00945, EC 2.1.2.1). Catalysed by glycine hydroxymethyltransferase: JT689_07085.
  2-Phospho-D-glycerate <=> Phosphoenolpyruvate. 2-Phospho-D-glycerate <=> Phosphoenolpyruvate + H2O (R00658, EC 4.2.1.11). Catalysed by enolase 1/2/3: eno (JT689_05980).
  Phosphoenolpyruvate => Oxaloacetate. Orthophosphate + Oxaloacetate <=> H2O + Phosphoenolpyruvate + CO2 (R00345, EC 4.1.1.31). Catalysed by phosphoenolpyruvate carboxylase: JT689_10465.
  Oxaloacetate => (S)-Malate. (S)-Malate + NAD+ <=> Oxaloacetate + NADH + H+ (R00342, EC 1.1.1.37). Catalysed by malate dehydrogenase: JT689_11005.
  5-Formyl-5,6,7,8-tetrahydromethanopterin <=> 5,10-Methenyltetrahydromethanopterin. 5,10-Methenyltetrahydromethanopterin + H2O <=> 5-Formyl-5,6,7,8-tetrahydromethanopterin + H+ (R03464, EC 3.5.4.27). Catalysed by methenyltetrahydromethanopterin cyclohydrolase: JT689_08135.
  Acetate <=> Acetyl-CoA. ATP + Acetate + CoA <=> AMP + Diphosphate + Acetyl-CoA (R00235, EC 6.2.1.1). Catalysed by acetyl-CoA synthetase: JT689_03305, acs (JT689_05320).
  L-Tyrosine => Tyramine. L-Tyrosine <=> Tyramine + CO2 (R00736, EC 4.1.1.25). Catalysed by tyrosine decarboxylase / aspartate 1-decarboxylase: mfnA (JT689_02710).
  (2R)-3-Sulfolactate => 3-Sulfopyruvate. (2R)-3-Sulfolactate + NAD+ <=> 3-Sulfopyruvate + NADH + H+ (R07136, EC 1.1.1.37). Catalysed by malate dehydrogenase: JT689_11005.
  Glycerone phosphate <=> D-Fructose 1,6-bisphosphate. D-Fructose 1,6-bisphosphate <=> Glycerone phosphate + D-Glyceraldehyde 3-phosphate (R01068, EC 4.1.2.13). Catalysed by fructose-bisphosphate aldolase, class I: JT689_04120; fructose-bisphosphate aldolase / 2-amino-3,7-dideoxy-D-threo-hept-6-ulosonate synthase: JT689_02635.
  D-Fructose 1,6-bisphosphate => D-Fructose 6-phosphate. D-Fructose 1,6-bisphosphate + H2O <=> D-Fructose 6-phosphate + Orthophosphate (R00762, EC 3.1.3.11). Catalysed by fructose-1,6-bisphosphatase I: JT689_04125.
  L-Serine => 5,10-Methylenetetrahydromethanopterin. L-Serine + 5,6,7,8-Tetrahydromethanopterin <=> 5,10-Methylenetetrahydromethanopterin + Glycine + H2O (R09099, EC 2.1.2.1). Catalysed by glycine hydroxymethyltransferase: JT689_07085.
  2-Phospho-D-glycerate <=> 3-Phospho-D-glycerate (R01518, EC 5.4.2.12). Catalysed by 2,3-bisphosphoglycerate-independent phosphoglycerate mutase: JT689_08935.
  Phosphoenolpyruvate => Enolpyruvoyl-2-diphospho-5'-guanosine. Phosphoenolpyruvate + GTP <=> Enolpyruvoyl-2-diphospho-5'-guanosine + Diphosphate (R12646, EC 2.7.7.105). Catalysed by 2-phospho-L-lactate/phosphoenolpyruvate guanylyltransferase: cofC.
  Enolpyruvoyl-2-diphospho-5'-guanosine + 7,8-Didemethyl-8-hydroxy-5-deazariboflavin => Dehydro coenzyme F420-0. Enolpyruvoyl-2-diphospho-5'-guanosine + 7,8-Didemethyl-8-hydroxy-5-deazariboflavin <=> GMP + Dehydro coenzyme F420-0 (R12648, EC 2.7.8.28). Catalysed by LPPG:FO 2-phospho-L-lactate transferase: JT689_07140.
  Acetyl-CoA => Pyruvate. 2 Reduced ferredoxin + Acetyl-CoA + CO2 + 2 H+ <=> 2 Oxidized ferredoxin + Pyruvate + CoA (R01196, EC 1.2.7.1). Catalysed by pyruvate ferredoxin oxidoreductase alpha subunit: JT689_05910; pyruvate ferredoxin oxidoreductase beta subunit: JT689_05905.
  Pyruvate => Phosphoenolpyruvate. ATP + Pyruvate + H2O <=> AMP + Phosphoenolpyruvate + Orthophosphate (R00199, EC 2.7.9.2). Catalysed by pyruvate, water dikinase: ppsA (JT689_02720).

## Modules complete in this genome
  F420 biosynthesis, archaea (M00378)
